Glycerophospholipid metabolism in Staphylococcus aureus M1405 (part 1 of 2)
Subsystem of AGORA2 Staphylococcus aureus M1405, a genome-scale metabolic model of Staphylococcus aureus M1405, version 2.01. It holds 160 reactions and 22 genes.

- 14-methyl-hexa-decanoyl-ACP + Coenzyme A ⇌ acyl carrier protein + fa12coa,Anteiso-C17:0 CoA Anteisoheptadecanoyl-CoA in the cytosol. 14-methyl-hexa-decanoyl-ACP[acyl-carrier-protein] transferase (EC 2.3.1.180), encoded by WWQ_RS09685.
- 2-methylbutanoyl-CoA(4-) + acyl carrier protein ⇌ 2-methylbutanoyl-ACP,2-methylbutyryl-ACP + Coenzyme A in the cytosol. 2-methylbutanoyl-CoA[acyl-carrier-protein] transferase (EC 2.3.1.180), encoded by WWQ_RS09685.
- 12-methyl-tetra-decanoyl-ACP + Coenzyme A ⇌ acyl carrier protein + fa4coa,Anteiso-C15:0 CoA Anteisopentadecanoyl-CoA in the cytosol. 12-methyl-tetra-decanoyl-ACP[acyl-carrier-protein] transferase (EC 2.3.1.180), encoded by WWQ_RS09685.
- acyl carrier protein + isobutyryl-CoA(4-) ⇌ 2-methylpropionyl-ACP,isobutyryl-ACP + Coenzyme A in the cytosol. 2-methylpropionyl-CoA[acyl-carrier-protein] transferase (EC 2.3.1.180), encoded by WWQ_RS09685.
- 14-methyl-pentadecanoyl-ACP + Coenzyme A ⇌ acyl carrier protein + fa6coa,Iso-C16:0 CoA Isohexadecanoyl-CoA in the cytosol. 14-methyl-pentadecanoyl-ACP[acyl-carrier-protein] transferase (EC 2.3.1.180), encoded by WWQ_RS09685.
- 15-methyl-hexa-decanoyl-ACP + Coenzyme A ⇌ acyl carrier protein + fa11coa, Iso-C17:0 CoA Isoheptadecanoyl-CoA in the cytosol. 15-methyl-hexa-decanoyl-ACP[acyl-carrier-protein] transferase (EC 2.3.1.180), encoded by WWQ_RS09685.
- 13-methyl-tetra-decanoyl-ACP + Coenzyme A ⇌ acyl carrier protein + fa3coa,Iso-C15:0 CoA Isopentadecanoyl-CoA in the cytosol. 13-methyl-tetra-decanoyl-ACP[acyl-carrier-protein] transferase (EC 2.3.1.180), encoded by WWQ_RS09685.
- 12-methyl-tridecanoyl-ACP + Coenzyme A ⇌ acyl carrier protein + fa1coa,Iso-C14:0 CoA Isotetradecanoyl-CoA in the cytosol. 12-methyl-tridecanoyl-ACP[acyl-carrier-protein] transferase (EC 2.3.1.180), encoded by WWQ_RS09685.
- acyl carrier protein + Isovaleryl-CoA ⇌ 3-methylbutanoyl-ACP,isovaleryl-ACP + Coenzyme A in the cytosol. 3-methylbutanoyl-CoA[acyl-carrier-protein] transferase (EC 2.3.1.180), encoded by WWQ_RS09685.
- Coenzyme A + Palmitoyl-ACP (n-C16:0ACP) ⇌ acyl carrier protein + Palmitoyl-CoA (n-C16:0CoA) in the cytosol. hexadecanoyl-ACP[acyl-carrier-protein] transferase (EC 2.3.1.180), encoded by WWQ_RS09685.
- Coenzyme A + Octadecanoyl-ACP (n-C18:0ACP) ⇌ acyl carrier protein + Stearoyl-CoA (n-C18:0CoA) in the cytosol. stearyl-ACP[acyl-carrier-protein] transferase (EC 2.3.1.180), encoded by WWQ_RS09685.
- Coenzyme A + Myristoyl-ACP (n-C14:0ACP) ⇌ acyl carrier protein + Tetradecanoyl-CoA (n-C14:0CoA) in the cytosol. tetradecanoyl-ACP[acyl-carrier-protein] transferase (EC 2.3.1.180), encoded by WWQ_RS09685.
- 1-tetradecanoyl-sn-glycerol 3-phosphate + Tetradecanoyl-CoA (n-C14:0CoA) → Coenzyme A + 1,2-ditetradecanoyl-sn-glycerol 3-phosphate in the cytosol. myristoyl-1-acylglycerol-3-phosphate O-acyltransferase (EC 2.3.1.51), encoded by WWQ_RS12140.
- CTP + proton + 1,2-ditetradecanoyl-sn-glycerol 3-phosphate → CDP-1,2-ditetradecanoylglycerol + Diphosphate in the cytosol. CDP-diacylglycerol synthetase (n-C14:0) (EC 2.7.7.41), encoded by WWQ_RS09845.
- CDP-1,2-ditetradecanoylglycerol + Glycerol 3-phosphate → CMP + proton + Phosphatidylglycerophosphate (ditetradecanoyl, n-C14:0) in the cytosol. Phosphatidylglycerol synthase (n-C14:0) (EC 2.7.8.5), encoded by WWQ_RS09955.
- 1-octadecanoyl-sn-glycerol 3-phosphate + Stearoyl-CoA (n-C18:0CoA) → Coenzyme A + 1,2-dioctadecanoyl-sn-glycerol 3-phosphate in the cytosol. stearoyl-1-acylglycerol-3-phosphate O-acyltransferase (EC 2.3.1.51), encoded by WWQ_RS12140.
- CTP + proton + 1,2-dioctadecanoyl-sn-glycerol 3-phosphate → CDP-1,2-dioctadecanoylglycerol + Diphosphate in the cytosol. CDP-diacylglycerol synthetase (n-C18:0) (EC 2.7.7.41), encoded by WWQ_RS09845.
- CDP-1,2-dioctadecanoylglycerol + Glycerol 3-phosphate → CMP + proton + Phosphatidylglycerophosphate (dioctadecanoyl, n-C18:0) in the cytosol. Phosphatidylglycerol synthase (n-C18:0) (EC 2.7.8.5), encoded by WWQ_RS09955.
- Water + Phosphatidylglycerophosphate (dioctadecanoyl, n-C18:0) → Phosphatidylglycerol (dioctadecanoyl, n-C18:0) + hydrogenphosphate in the cytosol. phosphatidylglycerol phosphate phosphatase (n-C18:0) (EC 3.1.3.27), no gene assigned.
- 2 Phosphatidylglycerol (dioctadecanoyl, n-C18:0) ⇌ cardiolipin (tetraoctadecanoyl, n-C18:0) + Glycerol in the cytosol. stearoyl-cardiolipin synthase (EC 2.7.8.-), encoded by WWQ_RS10135 or WWQ_RS14235.
- 2 Phosphatidylglycerol (ditetradecanoyl, n-C14:0) ⇌ cardiolipin (tetratetradecanoyl, n-C14:0) + Glycerol in the cytosol. myristoyl-cardiolipin synthase (EC 2.7.8.-), encoded by WWQ_RS14235 or WWQ_RS10135.
- 2 Phosphatidylglycerol (dihexadecanoyl, n-C16:0) ⇌ cardiolipin (tetrahexadecanoyl, n-C16:0) + Glycerol in the cytosol. palmitoyl-cardiolipin synthase (EC 2.7.8.-), encoded by WWQ_RS10135 or WWQ_RS14235.
- 2 Phosphatidylglycerol (12-methyl-tetradecanoyl, anteiso-C15) ⇌ cardiolipin (12-methyl-tetradecanoyl, anteiso-C15) + Glycerol in the cytosol. anteisopentadecanoyl-cardiolipin synthase (EC 2.7.8.-), encoded by WWQ_RS10135 or WWQ_RS14235.
- 2 Phosphatidylglycerol (14-methyl-hexadecanoyl, anteiso-C17) ⇌ cardiolipin (14-methyl-hexadecanoyl, anteiso-C17) + Glycerol in the cytosol. anteisoheptadecanoyl-cardiolipin synthase (EC 2.7.8.-), encoded by WWQ_RS14235 or WWQ_RS10135.
- 2 Phosphatidylglycerol (12-methyltridecanoyl, iso-C14) ⇌ cardiolipin (12-methyl-tridecanoyl, iso-C14) + Glycerol in the cytosol. isotetradecanoyl-cardiolipin synthase (EC 2.7.8.-), encoded by WWQ_RS10135 or WWQ_RS14235.
- 2 Phosphatidylglycerol (13-methyltetradecanoyl, iso-C15) ⇌ cardiolipin (13-methyl-tetradecanoyl, iso-C15) + Glycerol in the cytosol. isopentadecanoyl-cardiolipin synthase (EC 2.7.8.-), encoded by WWQ_RS10135 or WWQ_RS14235.
- 2 Phosphatidylglycerol (14-methylpentadecanoyl, iso-C16) ⇌ cardiolipin (14-methyl-pentadecanoyl, iso-C16) + Glycerol in the cytosol. isohexadecanoyl-cardiolipin synthase (EC 2.7.8.-), encoded by WWQ_RS10135 or WWQ_RS14235.
- 2 Phosphatidylglycerol (15-methyl-hexadecanoyl, iso-C17) ⇌ cardiolipin (15-methyl-hexadecanoyl, iso-C17) + Glycerol in the cytosol. isoheptadecanoyl-cardiolipin synthase (EC 2.7.8.-), encoded by WWQ_RS10135 or WWQ_RS14235.
- ATP + Glycerol → ADP + Glycerol 3-phosphate + proton in the cytosol. Glycerol Kinase (EC 2.7.1.30), encoded by WWQ_RS10035.
- Dodecanoyl-ACP (n-C12:0ACP) + Glycerol 3-phosphate → 1-acyl-sn-glycerol 3-phosphate(2-) + acyl carrier protein in the cytosol. glycerol-3-phosphate acyltransferase (C12:0) (EC 2.3.1.15), encoded by WWQ_RS10305 and WWQ_RS09680.
- 1-acyl-sn-glycerol 3-phosphate(2-) + Dodecanoyl-ACP (n-C12:0ACP) → acyl carrier protein + 1,2-didodecanoyl-sn-glycerol 3-phosphate in the cytosol. 1-tetradecanoyl-sn-glycerol 3-phosphate O-acyltransferase (n-C12:0) (EC 2.3.1.51), encoded by WWQ_RS12140.
- CTP + proton + 1,2-didodecanoyl-sn-glycerol 3-phosphate → CDP-1,2-didodecanoylglycerol + Diphosphate in the cytosol. CDP-diacylglycerol synthetase (n-C12:0) (EC 2.7.7.41), encoded by WWQ_RS09845.
- CDP-1,2-didodecanoylglycerol + Glycerol 3-phosphate → CMP + proton + Phosphatidylglycerophosphate (didodecanoyl, n-C12:0) in the cytosol. Phosphatidylglycerol synthase (n-C12:0) (EC 2.7.8.5), encoded by WWQ_RS09955.
- 1-acyl-sn-glycerol 3-phosphate(2-) + Water → laurate + Glycerol 3-phosphate + proton in the cytosol. Lysophospholipase L1 (2-acylglycerophosphotidate, n-C12:0) (EC 3.1.1.5), encoded by WWQ_RS10045 or WWQ_RS12320.
- Glycerol 3-phosphate + Myristoyl-ACP (n-C14:0ACP) → 1-tetradecanoyl-sn-glycerol 3-phosphate + acyl carrier protein in the cytosol. glycerol-3-phosphate acyltransferase (C14:0) (EC 2.3.1.15), encoded by WWQ_RS09680 and WWQ_RS10305.
- 1-tetradecanoyl-sn-glycerol 3-phosphate + Myristoyl-ACP (n-C14:0ACP) → acyl carrier protein + 1,2-ditetradecanoyl-sn-glycerol 3-phosphate in the cytosol. 1-tetradecanoyl-sn-glycerol 3-phosphate O-acyltransferase (n-C14:0) (EC 2.3.1.51), encoded by WWQ_RS12140.
- 1-tetradecanoyl-sn-glycerol 3-phosphate + Water → Glycerol 3-phosphate + proton + tetradecanoate (n-C14:0) in the cytosol. Lysophospholipase L1 (2-acylglycerophosphotidate, n-C14:0) (EC 3.1.1.5), encoded by WWQ_RS10045 or WWQ_RS12320.
- Glycerol 3-phosphate + cis-tetradec-7-enoyl-[acyl-carrier protein] (n-C14:1) → 1-tetradec-7-enoyl-sn-glycerol 3-phosphate + acyl carrier protein in the cytosol. glycerol-3-phosphate acyltransferase (C14:1) (EC 2.3.1.15), encoded by WWQ_RS09680 and WWQ_RS10305.
- 1-tetradec-7-enoyl-sn-glycerol 3-phosphate + cis-tetradec-7-enoyl-[acyl-carrier protein] (n-C14:1) → acyl carrier protein + 1,2-ditetradec-7-enoyl-sn-glycerol 3-phosphate in the cytosol. 1-tetradec-7-enoyl-sn-glycerol 3-phosphate O-acyltransferase (n-C14:1) (EC 2.3.1.51), encoded by WWQ_RS12140.
- CTP + proton + 1,2-ditetradec-7-enoyl-sn-glycerol 3-phosphate → CDP-1,2-ditetradec-7-enoylglycerol + Diphosphate in the cytosol. CDP-diacylglycerol synthetase (n-C14:1) (EC 2.7.7.41), encoded by WWQ_RS09845.
- CDP-1,2-ditetradec-7-enoylglycerol + Glycerol 3-phosphate → CMP + proton + Phosphatidylglycerophosphate (ditetradec-7-enoyl, n-C14:1) in the cytosol. Phosphatidylglycerol synthase (n-C14:1) (EC 2.7.8.5), encoded by WWQ_RS09955.
- 1-tetradec-7-enoyl-sn-glycerol 3-phosphate + Water → Glycerol 3-phosphate + proton + tetradecenoate (n-C14:1) in the cytosol. Lysophospholipase L1 (2-acylglycerophosphotidate, n-C14:1) (EC 3.1.1.5), encoded by WWQ_RS10045 or WWQ_RS12320.
- Glycerol 3-phosphate + Palmitoyl-ACP (n-C16:0ACP) → 1-hexadecanoyl-sn-glycerol 3-phosphate + acyl carrier protein in the cytosol. glycerol-3-phosphate acyltransferase (C16:0) (EC 2.3.1.15), encoded by WWQ_RS10305 and WWQ_RS09680.
- 1-hexadecanoyl-sn-glycerol 3-phosphate + Palmitoyl-CoA (n-C16:0CoA) → Coenzyme A + 1,2-dihexadecanoyl-sn-glycerol 3-phosphate in the cytosol. palmitoyl-1-acylglycerol-3-phosphate O-acyltransferase (EC 2.3.1.51), encoded by WWQ_RS12140.
- CTP + proton + 1,2-dihexadecanoyl-sn-glycerol 3-phosphate → CDP-1,2-dihexadecanoylglycerol + Diphosphate in the cytosol. CDP-diacylglycerol synthetase (n-C16:0) (EC 2.7.7.41), encoded by WWQ_RS09845.
- CDP-1,2-dihexadecanoylglycerol + Glycerol 3-phosphate → CMP + proton + Phosphatidylglycerophosphate (dihexadecanoyl, n-C16:0) in the cytosol. Phosphatidylglycerol synthase (n-C16:0) (EC 2.7.8.5), encoded by WWQ_RS09955.
- 1-hexadecanoyl-sn-glycerol 3-phosphate + Palmitoyl-ACP (n-C16:0ACP) → acyl carrier protein + 1,2-dihexadecanoyl-sn-glycerol 3-phosphate in the cytosol. 1-hexadecanoyl-sn-glycerol 3-phosphate O-acyltransferase (n-C16:0) (EC 2.3.1.51), encoded by WWQ_RS12140.
- 1-hexadecanoyl-sn-glycerol 3-phosphate + Water → Glycerol 3-phosphate + proton + Hexadecanoate (n-C16:0) in the cytosol. Lysophospholipase L1 (2-acylglycerophosphotidate, n-C16:0) (EC 3.1.1.5), encoded by WWQ_RS10045 or WWQ_RS12320.
- Glycerol 3-phosphate + cis-hexadec-9-enoyl-[acyl-carrier protein] (n-C16:1) → 1-hexadec-9-enoyl-sn-glycerol 3-phosphate + acyl carrier protein in the cytosol. glycerol-3-phosphate acyltransferase (C16:1) (EC 2.3.1.15), encoded by WWQ_RS09680 and WWQ_RS10305.
- 1-hexadec-9-enoyl-sn-glycerol 3-phosphate + cis-hexadec-9-enoyl-[acyl-carrier protein] (n-C16:1) → acyl carrier protein + 1,2-dihexadec-9-enoyl-sn-glycerol 3-phosphate in the cytosol. 1-hexadec-7-enoyl-sn-glycerol 3-phosphate O-acyltransferase (n-C16:1) (EC 2.3.1.51), encoded by WWQ_RS12140.
- CTP + proton + 1,2-dihexadec-9-enoyl-sn-glycerol 3-phosphate → CDP-1,2-dihexadec-9-enoylglycerol + Diphosphate in the cytosol. CDP-diacylglycerol synthetase (n-C16:1) (EC 2.7.7.41), encoded by WWQ_RS09845.
- CDP-1,2-dihexadec-9-enoylglycerol + Glycerol 3-phosphate → CMP + proton + Phosphatidylglycerophosphate (dihexadec-9-enoyl, n-C16:1) in the cytosol. Phosphatidylglycerol synthase (n-C16:1) (EC 2.7.8.5), encoded by WWQ_RS09955.
- 1-hexadec-9-enoyl-sn-glycerol 3-phosphate + Water → Glycerol 3-phosphate + proton + Hexadecenoate (n-C16:1) in the cytosol. Lysophospholipase L1 (2-acylglycerophosphotidate, n-C16:1) (EC 3.1.1.5), encoded by WWQ_RS10045 or WWQ_RS12320.
- Glycerol 3-phosphate + Octadecanoyl-ACP (n-C18:0ACP) → 1-octadecanoyl-sn-glycerol 3-phosphate + acyl carrier protein in the cytosol. glycerol-3-phosphate acyltransferase (C18:0) (EC 2.3.1.15), encoded by WWQ_RS09680 and WWQ_RS10305.
- 1-octadecanoyl-sn-glycerol 3-phosphate + Octadecanoyl-ACP (n-C18:0ACP) → acyl carrier protein + 1,2-dioctadecanoyl-sn-glycerol 3-phosphate in the cytosol. 1-octadecanoyl-sn-glycerol 3-phosphate O-acyltransferase (n-C18:0) (EC 2.3.1.51), encoded by WWQ_RS12140.
- Water + 1,2-dioctadecanoyl-sn-glycerol 3-phosphate → 1,2-Diacyl-sn-glycerol (dioctadecanoyl, n-C18:0) + hydrogenphosphate in the cytosol. Phosphatidate phosphatase (n-C18:0) (EC 3.1.3.4), no gene assigned.
- 1,2-Diacyl-sn-glycerol (dioctadecanoyl, n-C18:0) + ATP → ADP + proton + 1,2-dioctadecanoyl-sn-glycerol 3-phosphate in the cytosol. diacylglycerol kinase (n-C18:0) (EC 2.7.1.107), encoded by WWQ_RS11350.
- 1-octadecanoyl-sn-glycerol 3-phosphate + Water → Glycerol 3-phosphate + proton + octadecanoate (n-C18:0) in the cytosol. Lysophospholipase L1 (2-acylglycerophosphotidate, n-C18:0) (EC 3.1.1.5), encoded by WWQ_RS10045 or WWQ_RS12320.
- Glycerol 3-phosphate + cis-octadec-11-enoyl-[acyl-carrier protein] (n-C18:1) → 1-octadec-11-enoyl-sn-glycerol 3-phosphate + acyl carrier protein in the cytosol. glycerol-3-phosphate acyltransferase (C18:1) (EC 2.3.1.15), encoded by WWQ_RS09680 and WWQ_RS10305.
- 1-octadec-11-enoyl-sn-glycerol 3-phosphate + cis-octadec-11-enoyl-[acyl-carrier protein] (n-C18:1) → acyl carrier protein + 1,2-dioctadec-11-enoyl-sn-glycerol 3-phosphate in the cytosol. 1-octadec-7-enoyl-sn-glycerol 3-phosphate O-acyltransferase (n-C18:1) (EC 2.3.1.51), encoded by WWQ_RS12140.
- CTP + proton + 1,2-dioctadec-11-enoyl-sn-glycerol 3-phosphate → CDP-1,2-dioctadec-11-enoylglycerol + Diphosphate in the cytosol. CDP-diacylglycerol synthetase (n-C18:1) (EC 2.7.7.41), encoded by WWQ_RS09845.
- CDP-1,2-dioctadec-11-enoylglycerol + Glycerol 3-phosphate → CMP + proton + Phosphatidylglycerophosphate (dioctadec-11-enoyl, n-C18:1) in the cytosol. Phosphatidylglycerol synthase (n-C18:1) (EC 2.7.8.5), encoded by WWQ_RS09955.
- 1-octadec-11-enoyl-sn-glycerol 3-phosphate + Water → Glycerol 3-phosphate + proton + octadecenoate (n-C18:1) in the cytosol. Lysophospholipase L1 (2-acylglycerophosphotidate, n-C18:1) (EC 3.1.1.5), encoded by WWQ_RS10045 or WWQ_RS12320.
- fa4coa,Anteiso-C15:0 CoA Anteisopentadecanoyl-CoA + Glycerol 3-phosphate + proton → 1-anteisopentadecanoyl-sn-glycerol 3-phosphate (12-methyl-tetradecanoyl, anteiso-C15) + Coenzyme A in the cytosol. anteisopentadecanoyl-glycerol-3-phosphate O-acyltransferase (EC 2.3.1.15), encoded by WWQ_RS09680 and WWQ_RS10305.
- 1-anteisopentadecanoyl-sn-glycerol 3-phosphate (12-methyl-tetradecanoyl, anteiso-C15) + fa4coa,Anteiso-C15:0 CoA Anteisopentadecanoyl-CoA → Coenzyme A + proton + 1,2-dianteisopentadecanoyl-sn-glycerol 3-phosphate (12-methyl-tetradecanoyl, anteiso-C15) in the cytosol. anteisopentadecanoyl-1-acylglycerol-3-phosphate O-acyltransferase (EC 2.3.1.51), encoded by WWQ_RS12140.
- CTP + proton + 1,2-dianteisopentadecanoyl-sn-glycerol 3-phosphate (12-methyl-tetradecanoyl, anteiso-C15) → CDP-1,2-dianteisopentadecanoylglycerol (12-methyl-tetradecanoyl, anteiso-C15) + Diphosphate in the cytosol. anteisopentadecanoyl-phosphatidate cytidylyltransferase (EC 2.7.7.41), encoded by WWQ_RS09845.
- CDP-1,2-dianteisopentadecanoylglycerol (12-methyl-tetradecanoyl, anteiso-C15) + Glycerol 3-phosphate → CMP + proton + Phosphatidylglycerophosphate (12-methyl-tetradecanoyl, anteiso-C15) in the cytosol. anteisopentadecanoyl-CDPdiacylglycerolsn-glycerol-3-phosphate 3-phosphatidyltransferase (EC 2.7.8.5), encoded by WWQ_RS09955.
- fa12coa,Anteiso-C17:0 CoA Anteisoheptadecanoyl-CoA + Glycerol 3-phosphate → 1-anteisoheptadecanoyl-sn-glycerol 3-phosphate (14-methyl-hexadecanoyl, anteiso-C17) + Coenzyme A in the cytosol. anteisoheptadecanoyl-glycerol-3-phosphate O-acyltransferase (EC 2.3.1.15), encoded by WWQ_RS10305 and WWQ_RS09680.
- 1-anteisoheptadecanoyl-sn-glycerol 3-phosphate (14-methyl-hexadecanoyl, anteiso-C17) + fa12coa,Anteiso-C17:0 CoA Anteisoheptadecanoyl-CoA → Coenzyme A + 1,2-dianteisoheptadecanoyl-sn-glycerol 3-phosphate (14-methyl-hexadecanoyl, anteiso-C17) in the cytosol. anteisoheptadecanoyl-1-acylglycerol-3-phosphate O-acyltransferase (EC 2.3.1.51), encoded by WWQ_RS12140.
- CTP + proton + 1,2-dianteisoheptadecanoyl-sn-glycerol 3-phosphate (14-methyl-hexadecanoyl, anteiso-C17) → CDP-1,2-dianteisoheptadecanoylglycerol (14-methyl-hexadecanoyl, anteiso-C17) + Diphosphate in the cytosol. anteisoheptadecanoyl-phosphatidate cytidylyltransferase (EC 2.7.7.41), encoded by WWQ_RS09845.
- CDP-1,2-dianteisoheptadecanoylglycerol (14-methyl-hexadecanoyl, anteiso-C17) + Glycerol 3-phosphate → CMP + proton + Phosphatidylglycerophosphate (14-methyl-hexadecanoyl, anteiso-C17) in the cytosol. anteisoheptadecanoyl-CDPdiacylglycerolsn-glycerol-3-phosphate 3-phosphatidyltransferase (EC 2.7.8.5), encoded by WWQ_RS09955.
- Water + Phosphatidylglycerophosphate (14-methyl-hexadecanoyl, anteiso-C17) → Phosphatidylglycerol (14-methyl-hexadecanoyl, anteiso-C17) + hydrogenphosphate in the cytosol. anteisoheptadecanoyl-Phosphatidylglycerophosphate phosphohydrolase (EC 3.1.3.27), no gene assigned.
- CDP-1,2-dianteisoheptadecanoylglycerol (14-methyl-hexadecanoyl, anteiso-C17) + L-serine → CMP + proton + Phosphatidylserine (14-methyl-hexadecanoyl, anteiso-C17) in the cytosol. anteisoheptadecanoyl-CDPdiacylglycerol-serine O-phosphatidyltransferase (EC 2.7.8.8), no gene assigned.
- proton + Phosphatidylserine (14-methyl-hexadecanoyl, anteiso-C17) → Carbon dioxide + Phosphatidylethanolamine (14-methyl-hexadecanoyl, anteiso-C17) in the cytosol. anteisoheptadecanoyl-phosphatidylserine decarboxylase (EC 4.1.1.65), no gene assigned.
- Water + 1,2-dianteisoheptadecanoyl-sn-glycerol 3-phosphate (14-methyl-hexadecanoyl, anteiso-C17) → 1,2-Dianteisoheptadecanoyl-sn-glycerol + hydrogenphosphate in the cytosol. anteisoheptadecanoyl-phosphatidic acid phosphatase (EC 3.1.3.4), no gene assigned.
- 1,2-Dianteisoheptadecanoyl-sn-glycerol + UDPglucose ⇌ proton + Monoglucosyl-1,2 dianteisoheptadecanoylglycerol + UDP in the cytosol. anteisoheptadecanoyl-UDP-glucosyltransferase (monoglucosyl), encoded by WWQ_RS08635.
- Monoglucosyl-1,2 dianteisoheptadecanoylglycerol + UDPglucose ⇌ Diglucosyl-1,2 dianteisoheptadecanoylglycerol + proton + UDP in the cytosol. anteisoheptadecanoyl-UDP-glucosyltransferase (diglucosyl), encoded by WWQ_RS08635.
- 1,2-Dianteisoheptadecanoyl-sn-glycerol + ATP → ADP + proton + 1,2-dianteisoheptadecanoyl-sn-glycerol 3-phosphate (14-methyl-hexadecanoyl, anteiso-C17) in the cytosol. anteisoheptadecanoyl-Diacylglycerol kinase (EC 2.7.1.107), encoded by WWQ_RS11350.
- Glycerol 3-phosphate + proton + fa1coa,Iso-C14:0 CoA Isotetradecanoyl-CoA → 1-isotetradecanoyl-sn-glycerol 3-phosphate (12-methyl-tridecanoyl, iso-C14) + Coenzyme A in the cytosol. isotetradecanoyl-glycerol-3-phosphate O-acyltransferase (EC 2.3.1.15), encoded by WWQ_RS09680 and WWQ_RS10305.
- 1-isotetradecanoyl-sn-glycerol 3-phosphate (12-methyl-tridecanoyl, iso-C14) + fa1coa,Iso-C14:0 CoA Isotetradecanoyl-CoA → Coenzyme A + proton + 1,2-diisotetradecanoyl-sn-glycerol 3-phosphate (12-methyl-tridecanoyl, iso-C14) in the cytosol. isotetradecanoyl-1-acylglycerol-3-phosphate O-acyltransferase (EC 2.3.1.51), encoded by WWQ_RS12140.
- CTP + proton + 1,2-diisotetradecanoyl-sn-glycerol 3-phosphate (12-methyl-tridecanoyl, iso-C14) → CDP-1,2-diisotetradecanoylglycerol (12-methyl-tridecanoyl, iso-C14) + Diphosphate in the cytosol. isotetradecanoyl-phosphatidate cytidylyltransferase (EC 2.7.7.41), encoded by WWQ_RS09845.